mupirocin biosynthesis in an organism or community that the file does not name
Subsystem of GCA_013393365.1 (dienerlab/2026_strain_course), a genome-scale metabolic model of an organism or community that the file does not name. It holds 3 reactions and 2 genes.

- Malonyl-CoA + ACP → CoA + Malonyl-acyl-carrierprotein- in the cytosol. Malonyl-CoA:[acyl-carrier-protein] S-malonyltransferase (EC 2.3.1.39), encoded by AP022321_1_1105. KEGG R01626; MetaNetX MNXR101421.
- H+ + Malonyl-acyl-carrierprotein- → CO2 + Acetyl-ACP in the cytosol. malonyl-[acyl-carrier-protein] carboxy-lyase (EC 2.3.1.-, 2.3.1.41, 4.1.1.-), no gene assigned. KEGG R09482; MetaNetX MNXR101327.
- Acetyl-CoA + dTDP-4-amino-4,6-dideoxy-D-galactose → H+ + CoA + dTDP-4-acetamido-4,6-dideoxy-D-galactose in the cytosol. dTDP-4-amino-4,6-dideoxy-D-glucose acetyltransferase (EC 2.3.1.39), encoded by AP022321_1_1105 or AP022321_1_807. KEGG R10142; MetaNetX MNXR104757.

Genes: AP022321_1_1105, AP022321_1_807